One subsystem of MGYG000316747.gff (ParkinsonLab/ChickenGIT_modeling), a genome-scale metabolic model of an organism or community that the file does not name: 19 reactions and 6 genes.

1. Ethanol:NAD+ oxidoreductase, EC 1.1.1.1
   NAD + Ethanol <=> H+ + NADH + Acetaldehyde  (cytosol)
   Genes: MGYG000316747_2_103519_106179

2. propanoyl-CoA:phosphate propanoyltransferase, EC 2.3.1.222
   Phosphate + Propionyl-CoA <=> CoA + Propionyl phosphate  (cytosol)
   Genes: MGYG000316747_1_21942_22928

3. Glycerol:NAD+ oxidoreductase, EC 1.1.1.1
   NAD + Glycerol <=> H+ + NADH + D-Glyceraldehyde  (cytosol)
   Genes: MGYG000316747_28_17714_16878 or MGYG000316747_2_103519_106179 or MGYG000316747_3_54326_53493

4. Retinol:NAD+ oxidoreductase, EC 1.1.1.1
   NAD + Retinol <=> H+ + NADH + Retinal  (cytosol)
   Genes: MGYG000316747_2_103519_106179

5. Propane-1,3-diol:NAD+ 1-oxidoreductase, EC 1.1.1.1
   H+ + NADH + Propanal <=> NAD + Optal  (cytosol)
   Genes: MGYG000316747_2_103519_106179 or MGYG000316747_6_27272_26133

6. Phenylethylalcohol:NAD+ oxidoreductase, EC 1.1.1.1
   NAD + 2-phenylethanol <=> H+ + NADH + alpha-Tolualdehyde  (cytosol)
   Genes: MGYG000316747_2_103519_106179

7. ATP:branched-chain-fatty-acid 1-phosphotransferase, EC 2.7.2.7, 2.7.2.1, 2.7.2.15, 2.7.2.14
   H+ + ATP + Isobutyrate <=> ADP + 2-Methylpropionyl phosphate  (cytosol)
   Genes: MGYG000316747_1_22955_24145

8. 4-Hydroxyphenylethanol:NAD+ oxidoreductase, EC 1.1.1.1
   NAD + Tyrosol <=> H+ + NADH + 4-Hydroxyphenylacetaldehyde  (cytosol)
   Genes: MGYG000316747_2_103519_106179

9. rxn03282, EC 1.1.1.1
   NAD + 5beta-Cholestane-3alpha,7alpha,26-triol <=> H+ + NADH + 3alpha,7alpha-Dihydroxy-5beta-cholestan-26-al  (cytosol)
   Genes: MGYG000316747_2_103519_106179

10. 3,4-Dihydroxyphenylethyleneglycol:NAD+ oxidoreductase, EC 1.1.1.1
   NAD + 3,4-Dihydroxyphenylethyleneglycol <=> H+ + NADH + 3,4-Dihydroxymandelaldehyde  (cytosol)
   Genes: MGYG000316747_2_103519_106179

11. 3-Methylbutanol:NAD(P) oxidoreductase, EC 1.1.1.1
   NAD + Isoamyl alcohol <=> H+ + NADH + 3-Methylbutanal  (cytosol)
   Genes: MGYG000316747_2_103519_106179

12. 1-hydroxymethylnaphthalene:NAD+ oxidoreductase, EC 1.1.1.1
   NAD + 1-Naphthalenemethanol <=> H+ + NADH + 1-Naphthaldehyde  (cytosol)
   Genes: MGYG000316747_2_103519_106179

13. (2-naphthyl)methanol:NAD+ oxidoreductase, EC 1.1.1.1
   NAD + (2-Naphthyl)methanol <=> H+ + NADH + 2-Naphthaldehyde  (cytosol)
   Genes: MGYG000316747_2_103519_106179

14. Trichloroethanol:NAD+ oxidoreductase, EC 1.1.1.1
   H+ + NADH + Chloral hydrate => H2O + NAD + Trichloroethanol  (cytosol)
   Genes: MGYG000316747_2_103519_106179

15. alcophosphamide:NAD+ oxidoreductase, EC 1.1.1.1
   H+ + NADH + Aldophosphamide <=> NAD + Alcophosphamide  (cytosol)
   Genes: MGYG000316747_2_103519_106179

16. 2-phenyl-1,3-propanediol monocarbamate:NAD+ oxidoreductase, EC 1.1.1.1
   NAD + 2-Phenyl-1,3-propanediol monocarbamate <=> H+ + NADH + 3-Carbamoyl-2-phenylpropionaldehyde  (cytosol)
   Genes: MGYG000316747_2_103519_106179

17. 4-hydroxy-5-phenyltetrahydro-1,3-oxazin-2-one:NAD+ oxidoreductase, EC 1.1.1.1
   NAD + 4-Hydroxy-5-phenyltetrahydro-1,3-oxazin-2-one <=> H+ + NADH + 5-Phenyl-1,3-oxazinane-2,4-dione  (cytosol)
   Genes: MGYG000316747_2_103519_106179

18. trans-3-Chloro-2-propene-1-ol:NAD+ oxidoreductase, EC 1.1.1.1
   NAD + trans-3-Chloro-2-propene-1-ol <=> H+ + NADH + 3-Chloroallyl aldehyde  (cytosol)
   Genes: MGYG000316747_2_103519_106179

19. cis-3-Chloro-2-propene-1-ol:NAD+ oxidoreductase, EC 1.1.1.1
   NAD + cis-3-Chloro-2-propene-1-ol <=> H+ + NADH + cis-3-Chloroallyl aldehyde  (cytosol)
   Genes: MGYG000316747_2_103519_106179

Subsystem: (S)-propane-1,2-diol degradation